2-Oxopent-4-enoate Metabolism (PW685752)

Organism: Prevotella timonensis CRIS 5C-B1
Category: Metabolic
Propagated by homology from PW001890

Summary:
The pathway starts with trans-cinnamate interacting with a hydrogen ion, an oxygen molecule, and a NADH through a cinnamate dioxygenase resulting in a NAD and a cis-3-(3-Carboxyethenyl)-3,5-cyclohexadiene-1,2-diol which then interact together through a 2,3-dihydroxy-2,3-dihydrophenylpropionate dehydrogenase resulting in the release of a hydrogen ion, an NADH molecule and a 2,3 dihydroxy-trans-cinnamate. The second way by which the 2,3 dihydroxy-trans-cinnamate is acquired is through a 3-hydroxy-trans-cinnamate interacting with a hydrogen ion, a NADH and an oxygen molecule through a 3-(3-hydroxyphenyl)propionate 2-hydroxylase resulting in the release of a NAD molecule, a water molecule and a 2,3-dihydroxy-trans-cinnamate. The compound 2,3 dihydroxy-trans-cinnamate then interacts with an oxygen molecule through a 2,3-dihydroxyphenylpropionate 1,2-dioxygenase resulting in a hydrogen ion and a 2-hydroxy-6-oxonona-2,4,7-triene-1,9-dioate. The latter compound then interacts with a water molecule through a 2-hydroxy-6-oxononatrienedioate hydrolase resulting in a release of a hydrogen ion, a fumarate molecule and (2Z)-2-hydroxypenta-2,4-dienoate. The latter compound reacts spontaneously to isomerize into a 2-oxopent-4-enoate. This compound is then hydrated through a 2-oxopent-4-enoate hydratase resulting in a 4-hydroxy-2-oxopentanoate. This compound then interacts with a 4-hydroxy-2-ketovalerate aldolase resulting in the release of a pyruvate, and an acetaldehyde. The acetaldehyde then interacts with a coenzyme A and a NAD molecule through a acetaldehyde dehydrogenase resulting in a hydrogen ion, a NADH and an acetyl-coa which can be incorporated into the TCA cycle